Pentose and glucuronate interconversions in Escherichia coli O111:H- (strain 11128 / EHEC)
Subsystem of Path2Models BMID000000141459, a genome-scale metabolic model of Escherichia coli O111:H- (strain 11128 / EHEC). It holds 27 reactions and 42 genes.
The model assigns no subsystems; reactions are grouped by the KEGG pathway of their KEGG reaction, so a group may be only a fragment of its pathway. Arrows are two-way because the pipeline did not curate directions.

1. D-Ribulose-5-phosphate 3-epimerase, EC 5.1.3.1
   D-xylulose 5-phosphate(2-) <-> D-ribulose 5-phosphate(2-)  (intracellular)
   Genes: ECO111_4195 or MetaCyc_GJCW_4345_MONOMER

2. ATP:D-ribulose 5-phosphotransferase, EC 2.7.1.16, 2.7.1.47
   H(+) + D-ribulose 5-phosphate(2-) + ADP <-> ATP + D-Ribulose  (intracellular)
   Genes: ECO111_0065

3. 3-dehydro-L-gulonate-6-phosphate carboxy-lyase, EC 4.1.1.85
   H(+) + 3-dehydro-L-gulonate 6-phosphate <-> L-xylulose 5-phosphate(2-) + CO(2)  (intracellular)
   Genes: ECO111_4401 or ECO111_5018 or MetaCyc_GJCW_4555_MONOMER or MetaCyc_GJCW_5211_MONOMER

4. L-ribulose-5-phosphate 3-epimerase, EC 5.-.-.-, 5.1.3.1, 5.1.3.22
   L-xylulose 5-phosphate(2-) <-> L-ribulose 5-phosphate(2-)  (intracellular)
   Genes: ECO111_4402 or ECO111_5017 or MetaCyc_GJCW_4556_MONOMER or MetaCyc_GJCW_5210_MONOMER

5. ATP:L-ribulose 5-phosphotransferase, EC 2.7.1.16
   H(+) + ADP + L-ribulose 5-phosphate(2-) <-> L-Ribulose + ATP  (intracellular)
   Genes: ECO111_0065

6. L-Arabinose aldose-ketose-isomerase, EC 5.3.1.4
   L-arabinopyranose <-> L-Ribulose  (intracellular)
   Genes: ECO111_0064

7. L-ribulose-5-phosphate 4-epimerase, EC 5.1.3.4
   D-xylulose 5-phosphate(2-) <-> L-ribulose 5-phosphate(2-)  (intracellular)
   Genes: ECO111_0063 or ECO111_4403 or ECO111_5016 or MetaCyc_GJCW_63_MONOMER or MetaCyc_GJCW_4557_MONOMER or MetaCyc_GJCW_5209_MONOMER

8. ATP:L-xylulose 5-phosphotransferase, EC 2.7.1.53
   H(+) + L-xylulose 5-phosphate(2-) + ADP <-> ATP + L-Xylulose  (intracellular)
   Genes: ECO111_4400

9. ATP:L-xylulose 1-phosphotransferase, EC 2.7.1.5
   ATP + L-Xylulose <-> ADP + L-Xylulose 1-phosphate  (intracellular)
   Genes: ECO111_4728

10. L-xylulose 1-phosphate glycolaldehyde-lyase (glycerone-phosphate-forming), EC 4.1.2.19
   H(+) + glycolaldehyde + glycerone phosphate <-> L-Xylulose 1-phosphate  (intracellular)
   Genes: ECO111_4726

11. ATP:3-dehydro-L-gulonate 6-phosphotransferase, EC 2.7.1.53
   H(+) + 3-dehydro-L-gulonate 6-phosphate + ADP <-> ATP + 3-dehydro-L-gulonate  (intracellular)
   Genes: ECO111_4400

12. 3-Dehydro-L-gulonate:NAD+ 2-oxidoreductase, EC 1.1.1.130
   H(+) + NADH(2-) + 2,3-diketogulonate <-> 3-dehydro-L-gulonate + NAD(+)  (intracellular)
   Genes: ECO111_4395

13. 3-Dehydro-L-gulonate:NADP+ 2-oxidoreductase, EC 1.1.1.130
   H(+) + NADPH + 2,3-diketogulonate <-> NADP(+) + 3-dehydro-L-gulonate  (intracellular)
   Genes: ECO111_4395

14. UDP-glucose:NAD+ 6-oxidoreductase, EC 1.1.1.22
   H2O + UDP-D-glucose(2-) + 2 NAD(+) <-> 3 H(+) + 2 NADH(2-) + UDP-alpha-D-glucuronate(3-)  (intracellular)
   Genes: ECO111_2754 or MetaCyc_GJCW_2843_MONOMER

15. D-Mannonate:NAD+ 5-oxidoreductase, EC 1.1.1.57
   H(+) + NADH(2-) + D-fructuronate <-> D-mannonate + NAD(+)  (intracellular)
   Genes: ECO111_5179

16. D-mannonate hydro-lyase, EC 4.2.1.8
   H2O + 2-dehydro-3-deoxy-D-gluconate <-> D-mannonate  (intracellular)
   Genes: ECO111_5178 or MetaCyc_GJCW_4050_MONOMER or MetaCyc_GJCW_5376_MONOMER

17. D-Altronate:NAD+ 3-oxidoreductase, EC 1.1.1.57, 1.1.1.58
   H(+) + NADH(2-) + D-Tagaturonate <-> D-altronate + NAD(+)  (intracellular)
   Genes: ECO111_1917

18. D-altronate hydro-lyase (2-dehydro-3-deoxy-D-gluconate-forming), EC 4.2.1.7
   H2O + 2-dehydro-3-deoxy-D-gluconate <-> D-altronate  (intracellular)
   Genes: ECO111_3913 or MetaCyc_GJCW_4050_MONOMER

19. 2-Dehydro-3-deoxy-D-gluconate:NAD+ 5-oxidoreductase, EC 1.1.1.125, 1.1.1.127
   H(+) + NADH(2-) + 3-deoxy-D-glycero-hexo-2,5-diulosonate <-> 2-dehydro-3-deoxy-D-gluconate + NAD(+)  (intracellular)
   Genes: ECO111_3571 or MetaCyc_GJCW_3697_MONOMER

20. beta-D-glucuronoside glucuronosohydrolase, EC 3.2.1.31
   acceptor beta-D-glucuronoside + H2O <-> D-glucopyranuronate + a primary alcohol  (intracellular)
   Genes: ECO111_2086

21. D-glucuronate aldose-ketose-isomerase, EC 5.3.1.12
   D-glucopyranuronate <-> D-fructuronate  (intracellular)
   Genes: ECO111_3914

22. ATP:D-xylulose 5-phosphotransferase, EC 2.7.1.17
   H(+) + D-xylulose 5-phosphate(2-) + ADP <-> ATP + D-Xylulose  (intracellular)
   Genes: ECO111_4384

23. D-xylose aldose-ketose-isomerase, EC 5.3.1.5
   D-xylose <-> D-Xylulose  (intracellular)
   Genes: ECO111_4385

24. UTP:alpha-D-glucose-1-phosphate uridylyltransferase, EC 2.7.7.9
   H(+) + diphosphate(3-) + UDP-D-glucose(2-) <-> H(+) + UTP (3-) + alpha-D-glucose 1-phosphate(2-)  (intracellular)
   Genes: ECO111_1564 or ECO111_2767 or MetaCyc_GJCW_1614_MONOMER

25. D-Galacturonate aldose-ketose-isomerase, EC 5.3.1.12
   D-Tagaturonate <-> alpha-D-galacturonate  (intracellular)
   Genes: ECO111_3914

26. Pectin pectylhydrolase, EC 3.1.1.11
   H2O + a pectin <-> methanol + Pectate  (intracellular)
   Genes: ECO111_0783

27. 5-Dehydro-4-deoxy-D-glucuronate ketol-isomerase, EC 5.3.1.17
   5-dehydro-4-deoxy-D-glucuronate <-> 3-deoxy-D-glycero-hexo-2,5-diulosonate  (intracellular)
   Genes: ECO111_3572 or MetaCyc_GJCW_3698_MONOMER